One subsystem of blankName (saracardoso/Metabolic_Models), a genome-scale metabolic model of Homo sapiens: 4034 reactions and 586 genes (part 4 of 20).

reaction | equation | compartment | EC | gene rule | PMID
MAR05459 | glutamine [cytosol] + glycine [extracellular] <=> glutamine [extracellular] + glycine [cytosol] | several | - | SLC7A5 | 14770309, 14770310
MAR05308 | glutamine [extracellular] + Na+ [extracellular] => glutamine [cytosol] + Na+ [cytosol] | several | - | SLC6A15 or SLC1A5 or SLC38A1 or SLC38A2 or SLC38A4 or SLC6A19 or SLC6A14 | 12845534, 10823827, 11452978, 15632147 Closed in the default model.
MAR05078 | glutamine [cytosol] => glutamine [extracellular] | several | - | (SLC7A8 and SLC3A2) or SLC7A2 or SLC7A5 or SLC36A1 or SLC7A1 or SLC43A1 or SLC7A7 or SLC7A3 or SLC43A2 | 12930836, 16288981, 911815, 10049700, 10574970, 11389679, 11557028, 11564694, 12824232, 14574404 Closed in the default model.
MAR05310 | glutamine [extracellular] + H+ [cytosol] + 2 Na+ [extracellular] => glutamine [cytosol] + H+ [extracellular] + 2 Na+ [cytosol] | several | - | SLC38A5 or SLC38A3 | - Closed in the default model.
MAR05487 | glutamine [cytosol] + serine [extracellular] <=> glutamine [extracellular] + serine [cytosol] | several | - | SLC7A5 or SLC7A10 or SLC3A2 | 14770309, 14770310
MAR05488 | glutamine [cytosol] + methionine [extracellular] <=> glutamine [extracellular] + methionine [cytosol] | several | - | SLC7A5 | 14770309, 14770310
MAR05489 | glutamine [cytosol] + tryptophan [extracellular] <=> glutamine [extracellular] + tryptophan [cytosol] | several | - | SLC7A5 | 14770309, 14770310
MAR05490 | glutamine [cytosol] + phenylalanine [extracellular] <=> glutamine [extracellular] + phenylalanine [cytosol] | several | - | SLC7A5 | 14770309, 14770310
MAR05491 | glutamine [cytosol] + tyrosine [extracellular] <=> glutamine [extracellular] + tyrosine [cytosol] | several | - | SLC7A5 | 14770309, 14770310
MAR05492 | cysteine [cytosol] + glutamine [extracellular] <=> cysteine [extracellular] + glutamine [cytosol] | several | - | (SLC7A10 and SLC3A2) or (SLC7A5 and SLC3A2) | 14770309, 14770310
MAR05084 | cysteine [extracellular] => cysteine [cytosol] | several | - | (SLC7A8 and SLC3A2) or SLC7A2 or SLC7A5 or SLC36A1 or SLC7A10 or SLC7A1 or SLC43A1 or SLC7A7 or SLC7A3 or SLC43A2 | 12930836, 16288981, 911815, 10049700, 10574970, 11389679, 11557028, 11564694, 12824232, 14574404 Closed in the default model.
MAR05465 | cysteine [cytosol] + glycine [extracellular] <=> cysteine [extracellular] + glycine [cytosol] | several | - | (SLC7A8 and SLC3A2) or SLC7A5 | 14770309, 14770310
MAR05504 | cysteine [cytosol] + serine [extracellular] <=> cysteine [extracellular] + serine [cytosol] | several | - | SLC7A5 | 14770309, 14770310
MAR05515 | cysteine [cytosol] + methionine [extracellular] <=> cysteine [extracellular] + methionine [cytosol] | several | - | SLC7A5 | 14770309, 14770310
MAR05525 | cysteine [cytosol] + tryptophan [extracellular] <=> cysteine [extracellular] + tryptophan [cytosol] | several | - | SLC7A5 | 14770309, 14770310
MAR05542 | cysteine [cytosol] + tyrosine [extracellular] <=> cysteine [extracellular] + tyrosine [cytosol] | several | - | SLC7A5 | 14770309, 14770310
MAR05550 | cysteine [extracellular] + leucine [cytosol] => cysteine [cytosol] + leucine [extracellular] | several | - | SLC7A9 and SLC3A1 | 14770309, 14770310 Closed in the default model.
MAR05534 | cysteine [cytosol] + phenylalanine [extracellular] => cysteine [extracellular] + phenylalanine [cytosol] | several | - | SLC7A5 or ABCA1 | 14770309, 14770310 Closed in the default model.
MAR05551 | cysteine [cytosol] + proline [extracellular] <=> cysteine [extracellular] + proline [cytosol] | several | - | SLC7A5 | 14770309, 14770310
MAR05552 | asparagine [cytosol] + cysteine [extracellular] <=> asparagine [extracellular] + cysteine [cytosol] | several | - | SLC7A5 | 14770309, 14770310
MAR05088 | asparagine [extracellular] => asparagine [cytosol] | several | - | (SLC7A8 and SLC3A2) or SLC7A2 or SLC7A5 or SLC36A1 or SLC7A1 or SLC43A1 or SLC7A7 or SLC7A3 or SLC43A2 | 12930836, 16288981, 911815, 10049700, 10574970, 11389679, 11557028, 11564694, 12824232, 14574404 Closed in the default model.
MAR05468 | asparagine [cytosol] + glycine [extracellular] <=> asparagine [extracellular] + glycine [cytosol] | several | - | SLC7A5 | 14770309, 14770310
MAR05311 | asparagine [extracellular] + Na+ [extracellular] => asparagine [cytosol] + Na+ [cytosol] | several | - | SLC6A15 or SLC38A1 or SLC38A2 or SLC38A4 or SLC6A14 | 12845534, 10823827, 11452978, 15632147 Closed in the default model.
MAR05495 | asparagine [cytosol] + glutamine [extracellular] <=> asparagine [extracellular] + glutamine [cytosol] | several | - | SLC7A5 | 14770309, 14770310
MAR05313 | asparagine [extracellular] + H+ [cytosol] + 2 Na+ [extracellular] => asparagine [cytosol] + H+ [extracellular] + 2 Na+ [cytosol] | several | - | SLC38A5 or SLC38A3 | - Closed in the default model.
MAR05507 | asparagine [cytosol] + serine [extracellular] <=> asparagine [extracellular] + serine [cytosol] | several | - | SLC7A5 | 14770309, 14770310
MAR05518 | asparagine [cytosol] + methionine [extracellular] <=> asparagine [extracellular] + methionine [cytosol] | several | - | SLC7A5 | 14770309, 14770310
MAR05545 | asparagine [cytosol] + tyrosine [extracellular] <=> asparagine [extracellular] + tyrosine [cytosol] | several | - | SLC7A5 | 14770309, 14770310
MAR05558 | asparagine [cytosol] + leucine [extracellular] <=> asparagine [extracellular] + leucine [cytosol] | several | - | SLC7A5 | 14770309, 14770310
MAR05563 | asparagine [cytosol] + proline [extracellular] <=> asparagine [extracellular] + proline [cytosol] | several | - | SLC7A5 | 14770309, 14770310
MAR05568 | asparagine [cytosol] + valine [extracellular] <=> asparagine [extracellular] + valine [cytosol] | several | - | SLC7A5 | 14770309, 14770310
MAR05569 | asparagine [cytosol] + threonine [extracellular] <=> asparagine [extracellular] + threonine [cytosol] | several | - | SLC7A5 | 14770309, 14770310
MAR05570 | asparagine [cytosol] + homoserine [extracellular] <=> asparagine [extracellular] + homoserine [cytosol] | several | - | SLC7A5 | 14770309, 14770310
MAR05571 | asparagine [cytosol] + isoleucine [extracellular] <=> asparagine [extracellular] + isoleucine [cytosol] | several | - | SLC7A5 | 14770309, 14770310
MAR05752 | asparagine [extracellular] + glycine [cytosol] + Na+ [extracellular] => asparagine [cytosol] + glycine [extracellular] + Na+ [cytosol] | several | - | SLC7A6 | 14770309, 14770310
MAR05528 | asparagine [cytosol] + tryptophan [extracellular] => asparagine [extracellular] + tryptophan [cytosol] | several | - | SLC7A5 or ABCA1 | 14770309, 14770310 Closed in the default model.
MAR05754 | asparagine [extracellular] + glutamine [cytosol] + Na+ [extracellular] => asparagine [cytosol] + glutamine [extracellular] + Na+ [cytosol] | several | - | SLC7A6 or SLC1A5 | 14770309, 14770310
MAR05537 | asparagine [cytosol] + phenylalanine [extracellular] => asparagine [extracellular] + phenylalanine [cytosol] | several | - | SLC7A5 or ABCA1 | 14770309, 14770310 Closed in the default model.
MAR05755 | asparagine [extracellular] + Na+ [extracellular] + serine [cytosol] => asparagine [cytosol] + Na+ [cytosol] + serine [extracellular] | several | - | SLC7A6 or SLC1A5 | 14770309, 14770310
MAR05597 | asparagine [cytosol] + glycine [extracellular] + Na+ [extracellular] => asparagine [extracellular] + glycine [cytosol] + Na+ [cytosol] | several | - | SLC7A6 or SLC7A5 | 14770309, 14770310
MAR05756 | asparagine [extracellular] + methionine [cytosol] + Na+ [extracellular] => asparagine [cytosol] + methionine [extracellular] + Na+ [cytosol] | several | - | SLC7A6 | 14770309, 14770310
MAR05627 | asparagine [cytosol] + glutamine [extracellular] + Na+ [extracellular] => asparagine [extracellular] + glutamine [cytosol] + Na+ [cytosol] | several | - | SLC7A6 or SLC1A5 | 14770309, 14770310
MAR05757 | asparagine [extracellular] + Na+ [extracellular] + tryptophan [cytosol] => asparagine [cytosol] + Na+ [cytosol] + tryptophan [extracellular] | several | - | SLC7A6 | 14770309, 14770310
MAR05642 | asparagine [cytosol] + Na+ [extracellular] + serine [extracellular] => asparagine [extracellular] + Na+ [cytosol] + serine [cytosol] | several | - | SLC7A6 or SLC1A5 | 14770309, 14770310
MAR05758 | asparagine [extracellular] + Na+ [extracellular] + phenylalanine [cytosol] => asparagine [cytosol] + Na+ [cytosol] + phenylalanine [extracellular] | several | - | SLC7A6 | 14770309, 14770310
MAR05657 | asparagine [cytosol] + methionine [extracellular] + Na+ [extracellular] => asparagine [extracellular] + methionine [cytosol] + Na+ [cytosol] | several | - | SLC7A6 or SLC7A5 | 14770309, 14770310
MAR05759 | asparagine [extracellular] + Na+ [extracellular] + tyrosine [cytosol] => asparagine [cytosol] + Na+ [cytosol] + tyrosine [extracellular] | several | - | SLC7A6 | 14770309, 14770310
MAR05672 | asparagine [cytosol] + Na+ [extracellular] + tryptophan [extracellular] => asparagine [extracellular] + Na+ [cytosol] + tryptophan [cytosol] | several | - | SLC7A6 or SLC7A5 | 14770309, 14770310
MAR05760 | asparagine [extracellular] + cysteine [cytosol] + Na+ [extracellular] => asparagine [cytosol] + cysteine [extracellular] + Na+ [cytosol] | several | - | SLC7A6 or SLC1A5 | 14770309, 14770310
MAR05687 | asparagine [cytosol] + Na+ [extracellular] + phenylalanine [extracellular] => asparagine [extracellular] + Na+ [cytosol] + phenylalanine [cytosol] | several | - | SLC7A6 | 14770309, 14770310
MAR05761 | asparagine [extracellular] + leucine [cytosol] + Na+ [extracellular] => asparagine [cytosol] + leucine [extracellular] + Na+ [cytosol] | several | - | SLC7A6 | 14770309, 14770310
MAR05702 | asparagine [cytosol] + Na+ [extracellular] + tyrosine [extracellular] => asparagine [extracellular] + Na+ [cytosol] + tyrosine [cytosol] | several | - | SLC7A6 | 14770309, 14770310
MAR05762 | asparagine [extracellular] + Na+ [extracellular] + proline [cytosol] => asparagine [cytosol] + Na+ [cytosol] + proline [extracellular] | several | - | SLC7A6 | 14770309, 14770310
MAR05717 | asparagine [cytosol] + cysteine [extracellular] + Na+ [extracellular] => asparagine [extracellular] + cysteine [cytosol] + Na+ [cytosol] | several | - | SLC7A6 or SLC1A5 or SLC1A4 | 14770309, 14770310
MAR05763 | asparagine [extracellular] + Na+ [extracellular] + valine [cytosol] => asparagine [cytosol] + Na+ [cytosol] + valine [extracellular] | several | - | SLC7A6 | 14770309, 14770310
MAR05732 | asparagine [cytosol] + leucine [extracellular] + Na+ [extracellular] => asparagine [extracellular] + leucine [cytosol] + Na+ [cytosol] | several | - | SLC7A6 | 14770309, 14770310
MAR05764 | asparagine [extracellular] + Na+ [extracellular] + threonine [cytosol] => asparagine [cytosol] + Na+ [cytosol] + threonine [extracellular] | several | - | SLC7A6 or SLC1A5 | 14770309, 14770310
MAR05747 | asparagine [cytosol] + Na+ [extracellular] + proline [extracellular] => asparagine [extracellular] + Na+ [cytosol] + proline [cytosol] | several | - | SLC7A6 | 14770309, 14770310
MAR05765 | asparagine [extracellular] + homoserine [cytosol] + Na+ [extracellular] => asparagine [cytosol] + homoserine [extracellular] + Na+ [cytosol] | several | - | SLC7A6 | 14770309, 14770310
MAR05778 | asparagine [cytosol] + Na+ [extracellular] + valine [extracellular] => asparagine [extracellular] + Na+ [cytosol] + valine [cytosol] | several | - | SLC7A6 | 14770309, 14770310
MAR05766 | asparagine [extracellular] + isoleucine [cytosol] + Na+ [extracellular] => asparagine [cytosol] + isoleucine [extracellular] + Na+ [cytosol] | several | - | SLC7A6 | 14770309, 14770310
MAR05793 | asparagine [cytosol] + Na+ [extracellular] + threonine [extracellular] => asparagine [extracellular] + Na+ [cytosol] + threonine [cytosol] | several | - | SLC7A6 or SLC1A5 | 14770309, 14770310
MAR05882 | asparagine [extracellular] + lysine [cytosol] + Na+ [extracellular] => asparagine [cytosol] + lysine [extracellular] + Na+ [cytosol] | several | - | SLC7A6 | 14770309, 14770310
MAR05808 | asparagine [cytosol] + homoserine [extracellular] + Na+ [extracellular] => asparagine [extracellular] + homoserine [cytosol] + Na+ [cytosol] | several | - | SLC7A6 | 14770309, 14770310
MAR05884 | asparagine [extracellular] + Na+ [extracellular] + ornithine [cytosol] => asparagine [cytosol] + Na+ [cytosol] + ornithine [extracellular] | several | - | SLC7A6 | 14770309, 14770310
MAR05823 | asparagine [cytosol] + isoleucine [extracellular] + Na+ [extracellular] => asparagine [extracellular] + isoleucine [cytosol] + Na+ [cytosol] | several | - | SLC7A6 | 14770309, 14770310
MAR05885 | asparagine [extracellular] + histidine [cytosol] + Na+ [extracellular] => asparagine [cytosol] + histidine [extracellular] + Na+ [cytosol] | several | - | SLC7A6 | 14770309, 14770310
MAR05918 | asparagine [cytosol] + lysine [extracellular] => asparagine [extracellular] + lysine [cytosol] | several | - | SLC7A9 and SLC7A6 and SLC3A1 | 14770309, 14770310
MAR05886 | asparagine [extracellular] + citrulline [cytosol] + Na+ [extracellular] => asparagine [cytosol] + citrulline [extracellular] + Na+ [cytosol] | several | - | SLC7A6 | 14770309, 14770310
MAR05950 | asparagine [cytosol] + ornithine [extracellular] => asparagine [extracellular] + ornithine [cytosol] | several | - | SLC7A9 and SLC7A6 and SLC3A1 | 14770309, 14770310
MAR06382 | asparagine [extracellular] + H+ [cytosol] + Na+ [extracellular] => asparagine [cytosol] + H+ [extracellular] + Na+ [cytosol] | several | - | SLC38A5 or SLC38A1 or SLC38A2 or SLC38A4 or SLC6A14 | 12845534 Closed in the default model.
MAR05966 | asparagine [cytosol] + histidine [extracellular] => asparagine [extracellular] + histidine [cytosol] | several | - | SLC7A9 and SLC7A6 and SLC3A1 | 14770309, 14770310
Transport of L-Asparagine by Atb0 Transporter | asparagine [extracellular] + chloride [extracellular] + 2 Na+ [extracellular] => asparagine [cytosol] + chloride [cytosol] + 2 Na+ [cytosol] | several | - | SLC6A14 | 18195088 Closed in the default model.
MAR05982 | asparagine [cytosol] + citrulline [extracellular] => asparagine [extracellular] + citrulline [cytosol] | several | - | SLC7A9 and SLC7A6 and SLC3A1 | 14770309, 14770310
Asparagine Transport by B0At3 | asparagine [extracellular] + chloride [extracellular] + Na+ [extracellular] => asparagine [cytosol] + chloride [cytosol] + Na+ [cytosol] | several | - | CLTRN and SLC6A18 | - Closed in the default model.
MAR05096 | asparagine [cytosol] => asparagine [mitochondria] | several | - | - | 11452978
MAR04849 | citrulline [cytosol] => citrulline [extracellular] | several | - | SLC7A2 | 14770310, 11004451, 15465786, 16082501, 17466261, 7718542, 10049700, 10072483, 10391915, 10574970, 11311135, 11389679, 11557028, 11564694, 11742812, 11827462, 12117417, 12824232, 14574404, 7690540, 9751058, 9759917, 12883891, 16288981, 1904693, 4424190, 6432599, 9868191 Closed in the default model.
MAR04995 | citrulline [extracellular] + H+ [extracellular] + ornithine [cytosol] => citrulline [cytosol] + H+ [cytosol] + ornithine [extracellular] | several | - | - | 14770309, 14770310 Closed in the default model.
MAR05581 | citrulline [cytosol] + lysine [extracellular] <=> citrulline [extracellular] + lysine [cytosol] | several | - | SLC7A6 or SLC7A5 | 14770309, 14770310
MAR05586 | citrulline [cytosol] + histidine [extracellular] <=> citrulline [extracellular] + histidine [cytosol] | several | - | SLC7A6 or SLC7A5 | 14770309, 14770310
MAR05971 | citrulline [extracellular] + glycine [cytosol] => citrulline [cytosol] + glycine [extracellular] | several | - | SLC7A9 and SLC7A6 and SLC3A1 | 14770309, 14770310
MAR05831 | citrulline [cytosol] + glycine [extracellular] + Na+ [extracellular] => citrulline [extracellular] + glycine [cytosol] + Na+ [cytosol] | several | - | SLC7A6 | 14770309, 14770310
MAR05973 | citrulline [extracellular] + glutamine [cytosol] => citrulline [cytosol] + glutamine [extracellular] | several | - | SLC7A9 and SLC7A6 and SLC3A1 | 14770309, 14770310
MAR05841 | citrulline [cytosol] + glutamine [extracellular] + Na+ [extracellular] => citrulline [extracellular] + glutamine [cytosol] + Na+ [cytosol] | several | - | SLC7A6 | 14770309, 14770310
MAR05974 | citrulline [extracellular] + serine [cytosol] => citrulline [cytosol] + serine [extracellular] | several | - | SLC7A9 and SLC7A6 and SLC3A1 | 14770309, 14770310
MAR05846 | citrulline [cytosol] + Na+ [extracellular] + serine [extracellular] => citrulline [extracellular] + Na+ [cytosol] + serine [cytosol] | several | - | SLC7A6 | 14770309, 14770310
MAR05975 | citrulline [extracellular] + methionine [cytosol] => citrulline [cytosol] + methionine [extracellular] | several | - | SLC7A9 and SLC7A6 and SLC3A1 | 14770309, 14770310
MAR05851 | citrulline [cytosol] + methionine [extracellular] + Na+ [extracellular] => citrulline [extracellular] + methionine [cytosol] + Na+ [cytosol] | several | - | SLC7A6 | 14770309, 14770310
MAR05976 | citrulline [extracellular] + tryptophan [cytosol] => citrulline [cytosol] + tryptophan [extracellular] | several | - | SLC7A9 and SLC7A6 and SLC3A1 | 14770309, 14770310
MAR05856 | citrulline [cytosol] + Na+ [extracellular] + tryptophan [extracellular] => citrulline [extracellular] + Na+ [cytosol] + tryptophan [cytosol] | several | - | SLC7A6 | 14770309, 14770310
MAR05977 | citrulline [extracellular] + phenylalanine [cytosol] => citrulline [cytosol] + phenylalanine [extracellular] | several | - | SLC7A9 and SLC7A6 and SLC3A1 | 14770309, 14770310
MAR05861 | citrulline [cytosol] + Na+ [extracellular] + phenylalanine [extracellular] => citrulline [extracellular] + Na+ [cytosol] + phenylalanine [cytosol] | several | - | SLC7A6 | 14770309, 14770310
MAR05978 | citrulline [extracellular] + tyrosine [cytosol] => citrulline [cytosol] + tyrosine [extracellular] | several | - | SLC7A9 and SLC7A6 and SLC3A1 | 14770309, 14770310
MAR05866 | citrulline [cytosol] + Na+ [extracellular] + tyrosine [extracellular] => citrulline [extracellular] + Na+ [cytosol] + tyrosine [cytosol] | several | - | SLC7A6 | 14770309, 14770310
MAR05979 | citrulline [extracellular] + cysteine [cytosol] => citrulline [cytosol] + cysteine [extracellular] | several | - | SLC7A9 and SLC7A6 and SLC3A1 | 14770309, 14770310
MAR05871 | citrulline [cytosol] + cysteine [extracellular] + Na+ [extracellular] => citrulline [extracellular] + cysteine [cytosol] + Na+ [cytosol] | several | - | SLC7A6 | 14770309, 14770310
MAR05980 | citrulline [extracellular] + leucine [cytosol] => citrulline [cytosol] + leucine [extracellular] | several | - | SLC7A9 and SLC7A6 and SLC3A1 | 14770309, 14770310
MAR05876 | citrulline [cytosol] + leucine [extracellular] + Na+ [extracellular] => citrulline [extracellular] + leucine [cytosol] + Na+ [cytosol] | several | - | SLC7A6 | 14770309, 14770310
MAR05981 | citrulline [extracellular] + proline [cytosol] => citrulline [cytosol] + proline [extracellular] | several | - | SLC7A9 and SLC7A6 and SLC3A1 | 14770309, 14770310
MAR05881 | citrulline [cytosol] + Na+ [extracellular] + proline [extracellular] => citrulline [extracellular] + Na+ [cytosol] + proline [cytosol] | several | - | SLC7A6 | 14770309, 14770310
MAR05983 | citrulline [extracellular] + valine [cytosol] => citrulline [cytosol] + valine [extracellular] | several | - | SLC7A9 and SLC7A6 and SLC3A1 | 14770309, 14770310
MAR05891 | citrulline [cytosol] + Na+ [extracellular] + valine [extracellular] => citrulline [extracellular] + Na+ [cytosol] + valine [cytosol] | several | - | SLC7A6 | 14770309, 14770310
MAR05984 | citrulline [extracellular] + threonine [cytosol] => citrulline [cytosol] + threonine [extracellular] | several | - | SLC7A9 and SLC7A6 and SLC3A1 | 14770309, 14770310
MAR05896 | citrulline [cytosol] + Na+ [extracellular] + threonine [extracellular] => citrulline [extracellular] + Na+ [cytosol] + threonine [cytosol] | several | - | SLC7A6 | 14770309, 14770310
MAR05985 | citrulline [extracellular] + homoserine [cytosol] => citrulline [cytosol] + homoserine [extracellular] | several | - | SLC7A9 and SLC7A6 and SLC3A1 | 14770309, 14770310
MAR05901 | citrulline [cytosol] + homoserine [extracellular] + Na+ [extracellular] => citrulline [extracellular] + homoserine [cytosol] + Na+ [cytosol] | several | - | SLC7A6 | 14770309, 14770310
MAR05986 | citrulline [extracellular] + isoleucine [cytosol] => citrulline [cytosol] + isoleucine [extracellular] | several | - | SLC7A9 and SLC7A6 and SLC3A1 | 14770309, 14770310
MAR05906 | citrulline [cytosol] + isoleucine [extracellular] + Na+ [extracellular] => citrulline [extracellular] + isoleucine [cytosol] + Na+ [cytosol] | several | - | SLC7A6 | 14770309, 14770310
MAR05092 | isoleucine [cytosol] => isoleucine [extracellular] | several | - | (SLC7A8 and SLC3A2) or SLC7A2 or SLC7A5 or SLC36A1 or SLC7A1 or SLC43A1 or SLC7A7 or SLC7A3 or SLC43A2 | 12930836, 16288981, 911815, 10049700, 10574970, 11389679, 11557028, 11564694, 12824232, 14574404 Closed in the default model.
MAR05316 | isoleucine [extracellular] + Na+ [extracellular] => isoleucine [cytosol] + Na+ [cytosol] | several | - | SLC6A15 or SLC6A19 or SLC6A14 | 12930836, 17322374 Closed in the default model.
MAR05472 | glycine [cytosol] + isoleucine [extracellular] <=> glycine [extracellular] + isoleucine [cytosol] | several | - | SLC7A5 | 14770309, 14770310
MAR05320 | glycine [extracellular] + Na+ [extracellular] => glycine [cytosol] + Na+ [cytosol] | several | - | SLC38A1 or SLC38A2 or SLC38A4 or SLC6A19 or SLC6A14 | 12845534, 10823827, 11452978, 15632147 Closed in the default model.
MAR05460 | glycine [cytosol] + serine [extracellular] <=> glycine [extracellular] + serine [cytosol] | several | - | SLC7A5 or SLC7A10 or SLC3A2 | 14770309, 14770310
MAR05462 | glycine [cytosol] + tryptophan [extracellular] <=> glycine [extracellular] + tryptophan [cytosol] | several | - | SLC7A5 | 14770309, 14770310
MAR05463 | glycine [cytosol] + phenylalanine [extracellular] <=> glycine [extracellular] + phenylalanine [cytosol] | several | - | SLC7A5 | 14770309, 14770310
MAR05464 | glycine [cytosol] + tyrosine [extracellular] <=> glycine [extracellular] + tyrosine [cytosol] | several | - | SLC7A5 | 14770309, 14770310
MAR05466 | glycine [cytosol] + leucine [extracellular] <=> glycine [extracellular] + leucine [cytosol] | several | - | SLC7A5 | 14770309, 14770310
MAR05467 | glycine [cytosol] + proline [extracellular] <=> glycine [extracellular] + proline [cytosol] | several | - | SLC7A5 | 14770309, 14770310
MAR05469 | glycine [cytosol] + valine [extracellular] <=> glycine [extracellular] + valine [cytosol] | several | - | SLC7A5 | 14770309, 14770310
MAR05470 | glycine [cytosol] + threonine [extracellular] <=> glycine [extracellular] + threonine [cytosol] | several | - | SLC7A5 or SLC7A10 or SLC3A2 | 14770309, 14770310
MAR05471 | glycine [cytosol] + homoserine [extracellular] <=> glycine [extracellular] + homoserine [cytosol] | several | - | SLC7A5 | 14770309, 14770310
MAR05588 | glutamine [cytosol] + glycine [extracellular] + Na+ [extracellular] => glutamine [extracellular] + glycine [cytosol] + Na+ [cytosol] | several | - | SLC7A6 or SLC7A5 | 14770309, 14770310
MAR05493 | glutamine [cytosol] + leucine [extracellular] <=> glutamine [extracellular] + leucine [cytosol] | several | - | SLC7A5 | 14770309, 14770310
MAR05494 | glutamine [cytosol] + proline [extracellular] <=> glutamine [extracellular] + proline [cytosol] | several | - | SLC7A5 | 14770309, 14770310
MAR05496 | glutamine [cytosol] + valine [extracellular] <=> glutamine [extracellular] + valine [cytosol] | several | - | SLC7A5 | 14770309, 14770310
MAR05497 | glutamine [cytosol] + threonine [extracellular] <=> glutamine [extracellular] + threonine [cytosol] | several | - | SLC7A5 or SLC7A10 or SLC3A2 | 14770309, 14770310
MAR05498 | glutamine [cytosol] + homoserine [extracellular] <=> glutamine [extracellular] + homoserine [cytosol] | several | - | SLC7A5 | 14770309, 14770310
MAR05499 | glutamine [cytosol] + isoleucine [extracellular] <=> glutamine [extracellular] + isoleucine [cytosol] | several | - | SLC7A5 | 14770309, 14770310
MAR05617 | glutamine [extracellular] + glycine [cytosol] + Na+ [extracellular] => glutamine [cytosol] + glycine [extracellular] + Na+ [cytosol] | several | - | SLC7A6 or SLC7A5 | 14770309, 14770310
MAR05634 | glutamine [cytosol] + Na+ [extracellular] + serine [extracellular] => glutamine [extracellular] + Na+ [cytosol] + serine [cytosol] | several | - | SLC7A6 or SLC1A5 | 14770309, 14770310
MAR05619 | glutamine [extracellular] + Na+ [extracellular] + serine [cytosol] => glutamine [cytosol] + Na+ [cytosol] + serine [extracellular] | several | - | SLC7A6 or SLC1A5 | 14770309, 14770310
MAR05649 | glutamine [cytosol] + methionine [extracellular] + Na+ [extracellular] => glutamine [extracellular] + methionine [cytosol] + Na+ [cytosol] | several | - | SLC7A6 or SLC7A5 | 14770309, 14770310
MAR05620 | glutamine [extracellular] + methionine [cytosol] + Na+ [extracellular] => glutamine [cytosol] + methionine [extracellular] + Na+ [cytosol] | several | - | SLC7A6 or SLC7A5 | 14770309, 14770310
MAR05664 | glutamine [cytosol] + Na+ [extracellular] + tryptophan [extracellular] => glutamine [extracellular] + Na+ [cytosol] + tryptophan [cytosol] | several | - | SLC7A6 or SLC7A5 | 14770309, 14770310
MAR05621 | glutamine [extracellular] + Na+ [extracellular] + tryptophan [cytosol] => glutamine [cytosol] + Na+ [cytosol] + tryptophan [extracellular] | several | - | SLC7A6 or SLC7A5 | 14770309, 14770310
MAR05679 | glutamine [cytosol] + Na+ [extracellular] + phenylalanine [extracellular] => glutamine [extracellular] + Na+ [cytosol] + phenylalanine [cytosol] | several | - | SLC7A6 | 14770309, 14770310
MAR05622 | glutamine [extracellular] + Na+ [extracellular] + phenylalanine [cytosol] => glutamine [cytosol] + Na+ [cytosol] + phenylalanine [extracellular] | several | - | SLC7A6 or SLC7A5 | 14770309, 14770310
MAR05694 | glutamine [cytosol] + Na+ [extracellular] + tyrosine [extracellular] => glutamine [extracellular] + Na+ [cytosol] + tyrosine [cytosol] | several | - | SLC7A6 | 14770309, 14770310
MAR05623 | glutamine [extracellular] + Na+ [extracellular] + tyrosine [cytosol] => glutamine [cytosol] + Na+ [cytosol] + tyrosine [extracellular] | several | - | SLC7A6 or SLC7A5 | 14770309, 14770310
MAR05709 | cysteine [extracellular] + glutamine [cytosol] + Na+ [extracellular] => cysteine [cytosol] + glutamine [extracellular] + Na+ [cytosol] | several | - | SLC7A6 or SLC1A5 or SLC1A4 | 14770309, 14770310
MAR05553 | cysteine [cytosol] + valine [extracellular] <=> cysteine [extracellular] + valine [cytosol] | several | - | SLC7A5 | 14770309, 14770310
MAR05554 | cysteine [cytosol] + threonine [extracellular] <=> cysteine [extracellular] + threonine [cytosol] | several | - | SLC7A5 | 14770309, 14770310
MAR05555 | cysteine [cytosol] + homoserine [extracellular] <=> cysteine [extracellular] + homoserine [cytosol] | several | - | SLC7A5 | 14770309, 14770310
MAR05556 | cysteine [cytosol] + isoleucine [extracellular] <=> cysteine [extracellular] + isoleucine [cytosol] | several | - | SLC7A5 | 14770309, 14770310
MAR05707 | cysteine [extracellular] + glycine [cytosol] + Na+ [extracellular] => cysteine [cytosol] + glycine [extracellular] + Na+ [cytosol] | several | - | SLC7A6 | 14770309, 14770310
MAR05594 | cysteine [cytosol] + glycine [extracellular] + Na+ [extracellular] => cysteine [extracellular] + glycine [cytosol] + Na+ [cytosol] | several | - | SLC7A6 or SLC7A5 | 14770309, 14770310
MAR05710 | cysteine [extracellular] + Na+ [extracellular] + serine [cytosol] => cysteine [cytosol] + Na+ [cytosol] + serine [extracellular] | several | - | SLC7A6 or SLC1A5 or SLC1A4 | 14770309, 14770310
MAR05624 | cysteine [cytosol] + glutamine [extracellular] + Na+ [extracellular] => cysteine [extracellular] + glutamine [cytosol] + Na+ [cytosol] | several | - | SLC7A6 or SLC1A5 | 14770309, 14770310
MAR05711 | cysteine [extracellular] + methionine [cytosol] + Na+ [extracellular] => cysteine [cytosol] + methionine [extracellular] + Na+ [cytosol] | several | - | SLC7A6 | 14770309, 14770310
MAR05639 | cysteine [cytosol] + Na+ [extracellular] + serine [extracellular] => cysteine [extracellular] + Na+ [cytosol] + serine [cytosol] | several | - | SLC7A6 or SLC1A5 or SLC1A4 | 14770309, 14770310
MAR05712 | cysteine [extracellular] + Na+ [extracellular] + tryptophan [cytosol] => cysteine [cytosol] + Na+ [cytosol] + tryptophan [extracellular] | several | - | SLC7A6 | 14770309, 14770310
MAR05654 | cysteine [cytosol] + methionine [extracellular] + Na+ [extracellular] => cysteine [extracellular] + methionine [cytosol] + Na+ [cytosol] | several | - | SLC7A6 or SLC7A5 | 14770309, 14770310
MAR05713 | cysteine [extracellular] + Na+ [extracellular] + phenylalanine [cytosol] => cysteine [cytosol] + Na+ [cytosol] + phenylalanine [extracellular] | several | - | SLC7A6 | 14770309, 14770310
MAR05669 | cysteine [cytosol] + Na+ [extracellular] + tryptophan [extracellular] => cysteine [extracellular] + Na+ [cytosol] + tryptophan [cytosol] | several | - | SLC7A6 or SLC7A5 | 14770309, 14770310
MAR05714 | cysteine [extracellular] + Na+ [extracellular] + tyrosine [cytosol] => cysteine [cytosol] + Na+ [cytosol] + tyrosine [extracellular] | several | - | SLC7A6 | 14770309, 14770310
MAR05684 | cysteine [cytosol] + Na+ [extracellular] + phenylalanine [extracellular] => cysteine [extracellular] + Na+ [cytosol] + phenylalanine [cytosol] | several | - | SLC7A6 | 14770309, 14770310
MAR05715 | cysteine [extracellular] + leucine [cytosol] + Na+ [extracellular] => cysteine [cytosol] + leucine [extracellular] + Na+ [cytosol] | several | - | SLC7A6 | 14770309, 14770310
MAR05699 | cysteine [cytosol] + Na+ [extracellular] + tyrosine [extracellular] => cysteine [extracellular] + Na+ [cytosol] + tyrosine [cytosol] | several | - | SLC7A6 | 14770309, 14770310
MAR05716 | cysteine [extracellular] + Na+ [extracellular] + proline [cytosol] => cysteine [cytosol] + Na+ [cytosol] + proline [extracellular] | several | - | SLC7A6 | 14770309, 14770310
MAR05730 | cysteine [cytosol] + leucine [extracellular] + Na+ [extracellular] => cysteine [extracellular] + leucine [cytosol] + Na+ [cytosol] | several | - | SLC7A6 | 14770309, 14770310
MAR05718 | cysteine [extracellular] + Na+ [extracellular] + valine [cytosol] => cysteine [cytosol] + Na+ [cytosol] + valine [extracellular] | several | - | SLC7A6 | 14770309, 14770310
MAR05745 | cysteine [cytosol] + Na+ [extracellular] + proline [extracellular] => cysteine [extracellular] + Na+ [cytosol] + proline [cytosol] | several | - | SLC7A6 | 14770309, 14770310
MAR05719 | cysteine [extracellular] + Na+ [extracellular] + threonine [cytosol] => cysteine [cytosol] + Na+ [cytosol] + threonine [extracellular] | several | - | SLC7A6 or SLC1A5 or SLC1A4 or SLC7A11 | 14770309, 14770310 Closed in the default model.
MAR05775 | cysteine [cytosol] + Na+ [extracellular] + valine [extracellular] => cysteine [extracellular] + Na+ [cytosol] + valine [cytosol] | several | - | SLC7A6 | 14770309, 14770310
MAR05720 | cysteine [extracellular] + homoserine [cytosol] + Na+ [extracellular] => cysteine [cytosol] + homoserine [extracellular] + Na+ [cytosol] | several | - | SLC7A6 | 14770309, 14770310
MAR05790 | cysteine [cytosol] + Na+ [extracellular] + threonine [extracellular] => cysteine [extracellular] + Na+ [cytosol] + threonine [cytosol] | several | - | SLC7A6 or SLC1A5 or SLC1A4 | 14770309, 14770310
MAR05721 | cysteine [extracellular] + isoleucine [cytosol] + Na+ [extracellular] => cysteine [cytosol] + isoleucine [extracellular] + Na+ [cytosol] | several | - | SLC7A6 | 14770309, 14770310
MAR05805 | cysteine [cytosol] + homoserine [extracellular] + Na+ [extracellular] => cysteine [extracellular] + homoserine [cytosol] + Na+ [cytosol] | several | - | SLC7A6 | 14770309, 14770310
MAR05867 | cysteine [extracellular] + lysine [cytosol] + Na+ [extracellular] => cysteine [cytosol] + lysine [extracellular] + Na+ [cytosol] | several | - | SLC7A6 | 14770309, 14770310
MAR05820 | cysteine [cytosol] + isoleucine [extracellular] + Na+ [extracellular] => cysteine [extracellular] + isoleucine [cytosol] + Na+ [cytosol] | several | - | SLC7A6 | 14770309, 14770310
MAR05869 | cysteine [extracellular] + Na+ [extracellular] + ornithine [cytosol] => cysteine [cytosol] + Na+ [cytosol] + ornithine [extracellular] | several | - | SLC7A6 | 14770309, 14770310
MAR05915 | cysteine [cytosol] + lysine [extracellular] => cysteine [extracellular] + lysine [cytosol] | several | - | SLC7A9 and SLC7A6 and SLC3A1 | 14770309, 14770310
MAR05870 | cysteine [extracellular] + histidine [cytosol] + Na+ [extracellular] => cysteine [cytosol] + histidine [extracellular] + Na+ [cytosol] | several | - | SLC7A6 | 14770309, 14770310
MAR05947 | cysteine [cytosol] + ornithine [extracellular] => cysteine [extracellular] + ornithine [cytosol] | several | - | SLC7A9 and SLC7A6 and SLC3A1 | 14770309, 14770310
MAR06377 | cysteine [extracellular] + Na+ [extracellular] => cysteine [cytosol] + Na+ [cytosol] | several | - | SLC6A15 or SLC1A5 or SLC1A4 or SLC38A4 or SLC6A19 or SLC6A14 | 12845534, 10823827, 11452978, 15632147 Closed in the default model.
MAR05963 | cysteine [cytosol] + histidine [extracellular] => cysteine [extracellular] + histidine [cytosol] | several | - | SLC7A9 and SLC7A6 and SLC3A1 | 14770309, 14770310
MAR09599 | chloride [extracellular] + cysteine [extracellular] + 2 Na+ [extracellular] => chloride [cytosol] + cysteine [cytosol] + 2 Na+ [cytosol] | several | - | SLC6A9 or SLC6A14 | - Closed in the default model.
MAR05121 | cysteine [cytosol] => cysteine [mitochondria] | several | - | - | 911815, 12930836, 16288981
Transport of L-Cysteine with Symport of Sodium And Antiport of Proton by Snat5 Transporter | cysteine [extracellular] + H+ [cytosol] + Na+ [extracellular] => cysteine [cytosol] + H+ [extracellular] + Na+ [cytosol] | several | - | SLC38A5 | 12845534, 4652039, 18195088 Closed in the default model.
Cysteine Transport by B0At3 | chloride [extracellular] + cysteine [extracellular] + Na+ [extracellular] => chloride [cytosol] + cysteine [cytosol] + Na+ [cytosol] | several | - | CLTRN and SLC6A18 | - Closed in the default model.
MAR05070 | histidine [cytosol] => histidine [extracellular] | several | - | (SLC7A8 and SLC3A2) or SLC7A2 or SLC7A5 or SLC36A1 or SLC7A1 or SLC43A1 or SLC7A7 or SLC7A3 or SLC43A2 | 14770310, 11004451, 15465786, 16082501, 17466261, 7718542, 10049700, 10072483, 10391915, 10574970, 11311135, 11389679, 11557028, 11564694, 11742812, 11827462, 12117417, 12824232, 14574404, 7690540, 9751058, 9759917, 12883891, 16288981, 1904693, 4424190, 6432599, 9868191 Closed in the default model.
MAR05333 | histidine [extracellular] + Na+ [extracellular] => histidine [cytosol] + Na+ [cytosol] | several | - | SLC38A2 or SLC38A4 or SLC6A14 | 10823827, 12845534 Closed in the default model.
MAR05580 | histidine [cytosol] + lysine [extracellular] <=> histidine [extracellular] + lysine [cytosol] | several | - | SLC7A6 or SLC7A5 | 14770309, 14770310
MAR05335 | H+ [cytosol] + histidine [extracellular] + 2 Na+ [extracellular] => H+ [extracellular] + histidine [cytosol] + 2 Na+ [cytosol] | several | - | SLC38A3 | - Closed in the default model.
MAR05585 | histidine [cytosol] + ornithine [extracellular] <=> histidine [extracellular] + ornithine [cytosol] | several | - | SLC7A6 or SLC7A5 | 14770309, 14770310
MAR05955 | glycine [cytosol] + histidine [extracellular] => glycine [extracellular] + histidine [cytosol] | several | - | SLC7A9 and SLC7A6 and SLC3A1 | 14770309, 14770310
MAR05589 | glycine [extracellular] + Na+ [extracellular] + serine [cytosol] => glycine [cytosol] + Na+ [cytosol] + serine [extracellular] | several | - | SLC7A6 or SLC7A5 | 14770309, 14770310
MAR05632 | glycine [cytosol] + Na+ [extracellular] + serine [extracellular] => glycine [extracellular] + Na+ [cytosol] + serine [cytosol] | several | - | SLC7A6 or SLC7A5 | 14770309, 14770310
MAR05590 | glycine [extracellular] + methionine [cytosol] + Na+ [extracellular] => glycine [cytosol] + methionine [extracellular] + Na+ [cytosol] | several | - | SLC7A6 or SLC7A5 | 14770309, 14770310
MAR05647 | glycine [cytosol] + methionine [extracellular] + Na+ [extracellular] => glycine [extracellular] + methionine [cytosol] + Na+ [cytosol] | several | - | SLC7A6 or SLC7A5 | 14770309, 14770310
MAR05591 | glycine [extracellular] + Na+ [extracellular] + tryptophan [cytosol] => glycine [cytosol] + Na+ [cytosol] + tryptophan [extracellular] | several | - | SLC7A6 or SLC7A5 | 14770309, 14770310
MAR05662 | glycine [cytosol] + Na+ [extracellular] + tryptophan [extracellular] => glycine [extracellular] + Na+ [cytosol] + tryptophan [cytosol] | several | - | SLC7A6 or SLC7A5 | 14770309, 14770310
MAR05592 | glycine [extracellular] + Na+ [extracellular] + phenylalanine [cytosol] => glycine [cytosol] + Na+ [cytosol] + phenylalanine [extracellular] | several | - | SLC7A6 or SLC7A5 | 14770309, 14770310
MAR05677 | glycine [cytosol] + Na+ [extracellular] + phenylalanine [extracellular] => glycine [extracellular] + Na+ [cytosol] + phenylalanine [cytosol] | several | - | SLC7A6 | 14770309, 14770310
MAR05593 | glycine [extracellular] + Na+ [extracellular] + tyrosine [cytosol] => glycine [cytosol] + Na+ [cytosol] + tyrosine [extracellular] | several | - | SLC7A6 or SLC7A5 | 14770309, 14770310
MAR05692 | glycine [cytosol] + Na+ [extracellular] + tyrosine [extracellular] => glycine [extracellular] + Na+ [cytosol] + tyrosine [cytosol] | several | - | SLC7A6 | 14770309, 14770310
MAR05595 | glycine [extracellular] + leucine [cytosol] + Na+ [extracellular] => glycine [cytosol] + leucine [extracellular] + Na+ [cytosol] | several | - | SLC7A6 or SLC7A5 | 14770309, 14770310
MAR05722 | glycine [cytosol] + leucine [extracellular] + Na+ [extracellular] => glycine [extracellular] + leucine [cytosol] + Na+ [cytosol] | several | - | SLC7A6 | 14770309, 14770310

Subsystem: Transport reactions